Psychrobacter_sp_S23_bc19_testmultiplegenomes (TheMEMOLab/SalmonMicrobialGenomeAtlas_SMGA): Glycine, serine, alanine, and threonine metabolism
Organism: an organism or community that the file does not name
21 reactions and 24 genes.

- L-aspartate + ATP -> 4-Phospho-L-aspartate + ADP in the cytosol. aspartate kinase, irreversible, encoded by Psychrobacter_sp._S23_bc19__testmultiplegenomes.RAST.CDS.706.
- L-Aspartate 4-semialdehyde + Nicotinamide adenine dinucleotide phosphate + hydrogenphosphate <-> 4-Phospho-L-aspartate + proton + Nicotinamide adenine dinucleotide phosphate - reduced in the cytosol. aspartate-semialdehyde dehydrogenase (EC 1.2.1.11), encoded by Psychrobacter_sp._S23_bc19__testmultiplegenomes.RAST.CDS.636.
- L-Allo-threonine + Nicotinamide adenine dinucleotide phosphate <-> L-2-amino-3-oxobutanoic acid + proton + Nicotinamide adenine dinucleotide phosphate - reduced in the cytosol. L-allo-threonine dehydrogenase (EC 1.1.1.381), encoded by Psychrobacter_sp._S23_bc19__testmultiplegenomes.RAST.CDS.30.
- L-2-amino-3-oxobutanoic acid + proton -> ammonioacetone + Carbon dioxide in the cytosol. L-2-amino-3-oxobutanoate decarboxylation (spontaneous) (EC 1.1.1.381), encoded by Psychrobacter_sp._S23_bc19__testmultiplegenomes.RAST.CDS.30.
- ammonioacetone + Water + O2 -> Hydrogen peroxide + methylglyoxal + Ammonium in the cytosol. Aminoacetone:Oxygen Oxidoreductase (Deaminating) (Flavin-Containing) (EC 1.4.3.21, 1.4.3.4, 1.4.3.6), encoded by Psychrobacter_sp._S23_bc19__testmultiplegenomes.RAST.CDS.723.
- Choline + Nicotinamide adenine dinucleotide -> betaine aldehyde + proton + Nicotinamide adenine dinucleotide - reduced in the cytosol. choline dehydrogenase (EC 1.1.1, 1.1.1.1), encoded by Psychrobacter_sp._S23_bc19__testmultiplegenomes.RAST.CDS.547 or (Psychrobacter_sp._S23_bc19__testmultiplegenomes.RAST.CDS.1416 or Psychrobacter_sp._S23_bc19__testmultiplegenomes.RAST.CDS.538 or Psychrobacter_sp._S23_bc19__testmultiplegenomes.RAST.CDS.1920).
- betaine aldehyde + Water + Nicotinamide adenine dinucleotide -> glycine betaine + 2 proton + Nicotinamide adenine dinucleotide - reduced in the cytosol. betaine-aldehyde dehydrogenase (EC 1.2.1.8), encoded by Psychrobacter_sp._S23_bc19__testmultiplegenomes.RAST.CDS.546.
- betaine aldehyde + Water + Nicotinamide adenine dinucleotide phosphate -> glycine betaine + 2 proton + Nicotinamide adenine dinucleotide phosphate - reduced in the cytosol. betaine-aldehyde dehydrogenase (EC 1.2.1.8), encoded by Psychrobacter_sp._S23_bc19__testmultiplegenomes.RAST.CDS.546.
- proton + 3-hydroxypyruvate + Nicotinamide adenine dinucleotide - reduced <-> D-glycerate + Nicotinamide adenine dinucleotide in the cytosol. glycerate dehydrogenase, encoded by Psychrobacter_sp._S23_bc19__testmultiplegenomes.RAST.CDS.1.
- L-homoserine + Nicotinamide adenine dinucleotide <-> L-Aspartate 4-semialdehyde + proton + Nicotinamide adenine dinucleotide - reduced in the cytosol. homoserine dehydrogenase (NADH), encoded by Psychrobacter_sp._S23_bc19__testmultiplegenomes.RAST.CDS.2489.
- L-homoserine + Nicotinamide adenine dinucleotide phosphate <-> L-Aspartate 4-semialdehyde + proton + Nicotinamide adenine dinucleotide phosphate - reduced in the cytosol. homoserine dehydrogenase (NADPH) (EC 1.1.1.3), encoded by Psychrobacter_sp._S23_bc19__testmultiplegenomes.RAST.CDS.2489.
- ATP + L-homoserine -> ADP + proton + O-phosphonato-L-homoserine(2-) in the cytosol. homoserine kinase (EC 2.7.1.39), encoded by Psychrobacter_sp._S23_bc19__testmultiplegenomes.RAST.CDS.2999.
- Water + O-phosphonato-L-homoserine(2-) -> hydrogenphosphate + L-threonine in the cytosol. Threonine Synthase (EC 4.2.3.1), encoded by Psychrobacter_sp._S23_bc19__testmultiplegenomes.RAST.CDS.2895.
- L-threonine -> 2-Oxobutanoate + Ammonium in the cytosol. L-Threonine Deaminase (EC 4.3.1.19), encoded by Psychrobacter_sp._S23_bc19__testmultiplegenomes.RAST.CDS.1483.
- 3-Phospho-D-glycerate + Nicotinamide adenine dinucleotide <-> 3-phosphonatooxypyruvate(3-) + proton + Nicotinamide adenine dinucleotide - reduced in the cytosol. 3-Phospho-D-glycerateNAD+ 2-oxidoreductase, encoded by Psychrobacter_sp._S23_bc19__testmultiplegenomes.RAST.CDS.2345.
- 3-phosphonatooxypyruvate(3-) + L-glutamate -> 2-Oxoglutarate + O-Phospho-L-serine in the cytosol. Phosphoserine Transaminase (EC 2.6.1.52), encoded by Psychrobacter_sp._S23_bc19__testmultiplegenomes.RAST.CDS.1422.
- Water + O-Phospho-L-serine -> hydrogenphosphate + L-serine in the cytosol. Phosphoserine Phosphatase (L-Serine) (EC 3.1.3.3), encoded by Psychrobacter_sp._S23_bc19__testmultiplegenomes.RAST.CDS.165 or Psychrobacter_sp._S23_bc19__testmultiplegenomes.RAST.CDS.1984 or Psychrobacter_sp._S23_bc19__testmultiplegenomes.RAST.CDS.859.
- L-serine + 5,6,7,8-Tetrahydrofolate <-> Glycine + Water + 5,10-Methylenetetrahydrofolate in the cytosol. Glycine Hydroxymethyltransferase, Reversible (EC 2.1.2.1), encoded by Psychrobacter_sp._S23_bc19__testmultiplegenomes.RAST.CDS.2447.
- Glycine + proton + Lipoylprotein -> S-Aminomethyldihydrolipoylprotein + Carbon dioxide in the cytosol. glycine-cleavage complex (EC 1.4.4.2), encoded by Psychrobacter_sp._S23_bc19__testmultiplegenomes.RAST.CDS.817.
- S-Aminomethyldihydrolipoylprotein + 5,6,7,8-Tetrahydrofolate -> Dihydrolipolprotein + 5,10-Methylenetetrahydrofolate + Ammonium in the cytosol. glycine cleavage complex (EC 2.1.2.10), encoded by Psychrobacter_sp._S23_bc19__testmultiplegenomes.RAST.CDS.820 and Psychrobacter_sp._S23_bc19__testmultiplegenomes.RAST.CDS.819.
- Dihydrolipolprotein + Nicotinamide adenine dinucleotide -> proton + Lipoylprotein + Nicotinamide adenine dinucleotide - reduced in the cytosol. glycine-cleavage complex (EC 1.8.1.4), encoded by Psychrobacter_sp._S23_bc19__testmultiplegenomes.RAST.CDS.783.

Genes: Psychrobacter_sp._S23_bc19__testmultiplegenomes.RAST.CDS.723, Psychrobacter_sp._S23_bc19__testmultiplegenomes.RAST.CDS.30, Psychrobacter_sp._S23_bc19__testmultiplegenomes.RAST.CDS.636, Psychrobacter_sp._S23_bc19__testmultiplegenomes.RAST.CDS.706, Psychrobacter_sp._S23_bc19__testmultiplegenomes.RAST.CDS.546, Psychrobacter_sp._S23_bc19__testmultiplegenomes.RAST.CDS.547, Psychrobacter_sp._S23_bc19__testmultiplegenomes.RAST.CDS.1416, Psychrobacter_sp._S23_bc19__testmultiplegenomes.RAST.CDS.538, Psychrobacter_sp._S23_bc19__testmultiplegenomes.RAST.CDS.1920, Psychrobacter_sp._S23_bc19__testmultiplegenomes.RAST.CDS.817, Psychrobacter_sp._S23_bc19__testmultiplegenomes.RAST.CDS.820, Psychrobacter_sp._S23_bc19__testmultiplegenomes.RAST.CDS.819, Psychrobacter_sp._S23_bc19__testmultiplegenomes.RAST.CDS.783, Psychrobacter_sp._S23_bc19__testmultiplegenomes.RAST.CDS.2447, Psychrobacter_sp._S23_bc19__testmultiplegenomes.RAST.CDS.1, Psychrobacter_sp._S23_bc19__testmultiplegenomes.RAST.CDS.2489, Psychrobacter_sp._S23_bc19__testmultiplegenomes.RAST.CDS.2999, Psychrobacter_sp._S23_bc19__testmultiplegenomes.RAST.CDS.2345, Psychrobacter_sp._S23_bc19__testmultiplegenomes.RAST.CDS.1422, Psychrobacter_sp._S23_bc19__testmultiplegenomes.RAST.CDS.165, Psychrobacter_sp._S23_bc19__testmultiplegenomes.RAST.CDS.1984, Psychrobacter_sp._S23_bc19__testmultiplegenomes.RAST.CDS.859, Psychrobacter_sp._S23_bc19__testmultiplegenomes.RAST.CDS.1483, Psychrobacter_sp._S23_bc19__testmultiplegenomes.RAST.CDS.2895